A. niger genome-scale model (opencobra/cobratoolbox): genome-scale metabolic model of an organism or community that the file does not name
File iMA871.xml in the GitHub repository opencobra/cobratoolbox.

The model has 1399 reactions, 2067 metabolites and 0 genes. Metabolites by compartment: cytoplasm 1521, mitochondria 205, extracellular 174, boundary 167.

Subsystems (reactions, genes):
- Exchange reactions: 167, 0
- Carrier-mediated transport across the cytoplasmatic membrane: 120, 0
- Carnitine shuttle: 51, 0
- Formation of saturated cytosolic fatty acids (Even numbers): 49, 0
- Oxidation of fatty acids (even numbers): 43, 0
- Formation of saturated cytosolic fatty acids (Odd numbers): 41, 0
- Oxidation of fatty acids (odd chains): 37, 0
- Purine degradation: 28, 0
- Non-carrier-mediated transport across the mitochondrial membrane: 28, 0
- Carrier-mediated transport across the mitochondrial membrane: 28, 0
- Purine Biosynthesis (ATP, dATP, IMP, XMP, GTP, dGTP): 26, 0
- Pyrimidine biosynthesis (UTP, CTP, dCTP, dUTP and dTTP): 23, 0
- Transfer of ACP-Acyls to COA for transport and biosynthesis: 22, 0
- Reactions with no subsystem: 22, 0
- Salvage pathways for nucleotides: 21, 0
- Removal of ACPs: 21, 0
- Transfer of Acyls to COA for transport and biosynthesis: 21, 0
- Phenylalanine, tyrosine and tryptophan biosynthesis (aromatic amino acids): 19, 0
- Energy metabolism: 18, 0
- Embden-Meyerhoff-Parnas Pathway: 17, 0
- Tricarboxylic Acid Cycle: 17, 0
- Mannose/Mannitol, Fructose and Sorbose/Sorbitol metabolism: 14, 0
- Phenylalanine/phenylacetate degradation: 14, 0
- Biosynthesis of precursors: 13, 0
- Folate biosynthesis: 12, 0
- Methionine metabolism: 12, 0
- Pyrimidine degradation: 12, 0
- Biosynthesis of Lanosterol: 11, 0
- Biosynthesis of Zymosterol and Ergosterol: 11, 0
- Glycerol metabolism: 10, 0
- Gluconic acid/Gluconate metabolism: 10, 0
- Catechol and protocatechuate pathways: 10, 0
- Histidine biosynthesis: 10, 0
- Lysine biosynthesis: 10, 0
- Phosphatidylcholine: 10, 0
- Non-carrier-mediated transport across the cytoplasmastic membrane: 10, 0
- Coenzyme A and pantothenate biosynthesis: 9, 0
- Acetate/Acetaldehyde/Ethanol metabolism: 9, 0
- Serine, glycine and threonine biosynthesis: 9, 0
- Formation of unsaturated cytosolic fatty acids: 9, 0
- Pentose-Phosphate Shunt: 8, 0
- Folate one-carbon pool: 8, 0
- Glutamate and glutamine metabolism: 8, 0
- Valine and leucine biosynthesis: 8, 0
- Pyrimidine conversions: 8, 0
- Nicotinate and Nicotinamide biosynthesis: 8, 0
- NADP and NAD degradation: 8, 0
- Sulfur metabolism: 8, 0
- Methylglyoxal bypass: 7, 0
- Methylcitrate pathway: 7, 0
- D-Erythrose/Erythritol metabolism: 7, 0
- Galactose/Galactitol metabolism: 7, 0
- Alanine, aspartate and asparagine biosynthesis: 7, 0
- Homoserine biosynthesis: 7, 0
- Phosphatidylethanolamine: 7, 0
- Nitrogen metabolism: 7, 0
- C-compounds conversions: 6, 0
- Arginine metabolism: 6, 0
- Proline biosynthesis: 6, 0
- Phosphatidylserine: 6, 0
- Cardiolipin: 6, 0
- Biosynthesis of ceramide-P-inositol and trigalactosyldimannosylinositolphosphorylceramide (GPSL G): 6, 0
- Metabolism of Ergosterol esters: 6, 0
- Pyruvate metabolism: 5, 0
- Biotin biosynthesis: 5, 0
- Ribose: 5, 0
- Tryptophan degradation: 5, 0
- Mandelate degradation: 5, 0
- Gentisate pathway: 5, 0
- Chitin biosynthesis: 5, 0
- Chitin hydrolysis: 5, 0
- Ornithine cycle: 5, 0
- Isoleucine biosynthesis: 5, 0
- Glycerolipid biosynthesis: 5, 0
- D-arabinose metabolism: 4, 0
- Galactonic acid/Galactonate metabolism: 4, 0
- Dimethylterephthalate degradation: 4, 0
- Ferulic acid degradation: 4, 0
- Glucan Biosynthesis: 4, 0
- Urea cycle: 4, 0
- Glutathione biosynthesis: 4, 0
- TCA intermediates metabolism: 3, 0
- Oxalic acid: 3, 0
- Formic acid: 3, 0
- 4-aminobutyrate (GABA) shunt: 3, 0
- L-Arabinose/Arabitol metabolism: 3, 0
- D-Xylose/D,L-Xylulose/Xylitol metabolism: 3, 0
- Galacturonate degradation: 3, 0
- Rhamnose metabolism: 3, 0
- Stachyose / Raffinose / Sucrose degradation: 3, 0
- Indole degradations: 3, 0
- Threonine and serine degradation: 3, 0
- Biosynthesis of Galactocerebroside: 3, 0
- Glyoxylate Shunt: 2, 0
- Oxidation of malate to pyruvate: 2, 0
- Tartrate metabolism: 2, 0
- Xylulose: 2, 0
- Ribulose: 2, 0
- Trehalose hydrolysis: 2, 0
- Maltose: 2, 0
- Lactose: 2, 0
- Vanillate degradation: 2, 0
- Benzonitrile degradation: 2, 0
- Resorcinol degradation: 2, 0
- Butylamine: 2, 0
- Pentylamine: 2, 0
- Galactosaminogalactan: 2, 0
- Oxygen metabolism: 2, 0
- Cysteine biosynthesis: 2, 0
- Cysteine degradation: 2, 0
- Histidine degradation: 2, 0
- Cyanoamino acid metabolism: 2, 0
- Fatty acids conversions: 2, 0
- Phospholipid degradation: 2, 0
- Biosynthesis of Cerebrin 3: 2, 0
- Biosynthesis of Cerebrin 4: 2, 0
- Biosynthesis of Cerebrin 5: 2, 0
- Biosynthesis of Cerebrin 6: 2, 0
- Biosynthesis of Glucocerebroside 3: 2, 0
- Glycerolipid degradation: 2, 0
- Mono- and di-galactosyldiglyceride biosynthesis: 2, 0
- Malate-Aspartate shuttle: 2, 0
- Methanol: 1, 0
- Glycerate metabolism: 1, 0
- L-lactate: 1, 0
- Trehalose biosynthesis: 1, 0
- Melibiose: 1, 0
- Coumarate degradation: 1, 0
- 3-hydroxybenzoate degradation: 1, 0
- Tannic acid degradation: 1, 0
- 3-Hydroxykynurenine degradation: 1, 0
- Tyrosine degradation: 1, 0
- Salicylic acid degradation: 1, 0
- Benzoylamine degradation: 1, 0
- Hydroxyquinol pathway: 1, 0
- Galactoglucomannan: 1, 0
- Aspartate degradation: 1, 0
- Asparagine degradation: 1, 0
- Proline degradation: 1, 0
- Beta-alanine biosynthesis: 1, 0
- Purine conversions: 1, 0
- 3-Cyanopyridine degradation: 1, 0
- Biosynthesis of Cerebrin 2: 1, 0
- Biosynthesis of Cerebrin 7: 1, 0
- Biosynthesis of Glucocerebroside 2: 1, 0
- Biosynthesis of Glucocerebroside 4: 1, 0
- Monoglucosyloxyoctadecenoic acid: 1, 0
- Ochratoxin A biosynthesis: 1, 0
- Glucoamylase production: 1, 0
- Alphaamylase production: 1, 0
- Biomass reactions - Protein formation: 1, 0
- Biomass reactions - RNA formation: 1, 0
- Biomass reactions - DNA formation: 1, 0
- Biomass reactions - Cell wall composition: 1, 0
- Biomass reactions - Lipids: 1, 0
- Biomass reactions - Small molecules pool: 1, 0
- Biomass reactions - Biomass formation: 1, 0
- Maintenance requirements (non-growth associated): 1, 0